Transport in [Mycoplasma] sp. CAG:776 (metagenomic species pangenome msp_1221)
Subsystem of Gut microbiome atlas model msp_1221, a genome-scale metabolic model of [Mycoplasma] sp. CAG:776 (metagenomic species pangenome msp_1221). It holds 124 reactions.
The model file names no subsystems; reactions are grouped by the subsystem or pathway that their identifiers have in BiGG, VMH, KEGG or MetaCyc, so a group may be only a fragment of its pathway.

reaction | equation | compartment | EC | gene rule | PMID
t_Cl | Cl- [boundary] ⇌ Cl- [cytosol] | several | - | - | -
t_Sulfate | Sulfate [boundary] ⇌ Sulfate [cytosol] | several | - | - | -
t_Cu2+ | Cu2+ [boundary] ⇌ Cu2+ [cytosol] | several | - | - | -
t_Mg | Mg [boundary] ⇌ Mg [cytosol] | several | - | - | -
t_Ca2+ | Ca2+ [boundary] ⇌ Ca2+ [cytosol] | several | - | - | -
t_NH3 | NH3 [boundary] ⇌ NH3 [cytosol] | several | - | - | -
t_H2O | H2O [boundary] ⇌ H2O [cytosol] | several | - | - | -
t_Biomass | Biomass [boundary] ⇌ Biomass [cytosol] | several | - | - | -
t_D-Lactate | D-Lactate [boundary] ⇌ D-Lactate [cytosol] | several | - | - | -
t_Formate | Formate [boundary] ⇌ Formate [cytosol] | several | - | - | -
t_H2 | H2 [boundary] ⇌ H2 [cytosol] | several | - | - | -
t_L-Lactate | L-Lactate [boundary] ⇌ L-Lactate [cytosol] | several | - | - | -
t_Nitrite | Nitrite [boundary] ⇌ Nitrite [cytosol] | several | - | - | -
t_Phosphate | Phosphate [boundary] ⇌ Phosphate [cytosol] | several | - | - | -
t_Propionate | Propionate [boundary] ⇌ Propionate [cytosol] | several | - | - | -
t_O2 | O2 [boundary] ⇌ O2 [cytosol] | several | - | - | -
t_D-Glucose | D-Glucose [boundary] ⇌ D-Glucose [cytosol] | several | - | - | -
t_CO2 | CO2 [boundary] ⇌ CO2 [cytosol] | several | - | - | -
t_Acetate | Acetate [boundary] ⇌ Acetate [cytosol] | several | - | - | -
t_Succinate | Succinate [boundary] ⇌ Succinate [cytosol] | several | - | - | -
t_H2S | H2S [boundary] ⇌ H2S [cytosol] | several | - | - | -
t_Fe2 | Fe2+ [boundary] ⇌ Fe2+ [cytosol] | several | - | - | -
t_fe3 | fe3 [boundary] ⇌ fe3 [cytosol] | several | - | - | -
t_Adenosine | Adenosine [boundary] ⇌ Adenosine [cytosol] | several | - | - | -
t_AMP | AMP [boundary] ⇌ AMP [cytosol] | several | - | - | -
t_BIOT | BIOT [boundary] ⇌ BIOT [cytosol] | several | - | - | -
t_Choline | Choline [boundary] ⇌ Choline [cytosol] | several | - | - | -
t_Cytidine | Cytidine [boundary] ⇌ Cytidine [cytosol] | several | - | - | -
t_Cytosine | Cytosine [boundary] ⇌ Cytosine [cytosol] | several | - | - | -
t_DAlanine | D-Alanine [boundary] ⇌ D-Alanine [cytosol] | several | - | - | -
t_Deoxyadenosine | Deoxyadenosine [boundary] ⇌ Deoxyadenosine [cytosol] | several | - | - | -
t_Deoxyguanosine | Deoxyguanosine [boundary] ⇌ Deoxyguanosine [cytosol] | several | - | - | -
t_Deoxyinosine | Deoxyinosine [boundary] ⇌ Deoxyinosine [cytosol] | several | - | - | -
t_Deoxyuridine | Deoxyuridine [boundary] ⇌ Deoxyuridine [cytosol] | several | - | - | -
t_DRibose | D-Ribose [boundary] ⇌ D-Ribose [cytosol] | several | - | - | -
t_Glycerol | Glycerol [boundary] ⇌ Glycerol [cytosol] | several | - | - | -
t_GSH | GSH [boundary] ⇌ GSH [cytosol] | several | - | - | -
t_Guanine | Guanine [boundary] ⇌ Guanine [cytosol] | several | - | - | -
t_H2S2O3 | H2S2O3 [boundary] ⇌ H2S2O3 [cytosol] | several | - | - | -
t_Heme | Heme [boundary] ⇌ Heme [cytosol] | several | - | - | -
t_Homocysteine | Homocysteine [boundary] ⇌ Homocysteine [cytosol] | several | - | - | -
t_HYXN | HYXN [boundary] ⇌ HYXN [cytosol] | several | - | - | -
t_Inosine | Inosine [boundary] ⇌ Inosine [cytosol] | several | - | - | -
t_LACT | LACT [boundary] ⇌ LACT [cytosol] | several | - | - | -
t_LAlanine | L-Alanine [boundary] ⇌ L-Alanine [cytosol] | several | - | - | -
t_LArginine | L-Arginine [boundary] ⇌ L-Arginine [cytosol] | several | - | - | -
t_LAsparagine | L-Asparagine [boundary] ⇌ L-Asparagine [cytosol] | several | - | - | -
t_LAspartate | L-Aspartate [boundary] ⇌ L-Aspartate [cytosol] | several | - | - | -
t_LCysteine | L-Cysteine [boundary] ⇌ L-Cysteine [cytosol] | several | - | - | -
t_LGlutamate | L-Glutamate [boundary] ⇌ L-Glutamate [cytosol] | several | - | - | -
t_LGlutamine | L-Glutamine [boundary] ⇌ L-Glutamine [cytosol] | several | - | - | -
t_LHistidine | L-Histidine [boundary] ⇌ L-Histidine [cytosol] | several | - | - | -
t_LInositol | L-Inositol [boundary] ⇌ L-Inositol [cytosol] | several | - | - | -
t_LIsoleucine | L-Isoleucine [boundary] ⇌ L-Isoleucine [cytosol] | several | - | - | -
t_LLeucine | L-Leucine [boundary] ⇌ L-Leucine [cytosol] | several | - | - | -
t_LLysine | L-Lysine [boundary] ⇌ L-Lysine [cytosol] | several | - | - | -
t_LMethionine | L-Methionine [boundary] ⇌ L-Methionine [cytosol] | several | - | - | -
t_LPhenylalanine | L-Phenylalanine [boundary] ⇌ L-Phenylalanine [cytosol] | several | - | - | -
t_LThreonine | L-Threonine [boundary] ⇌ L-Threonine [cytosol] | several | - | - | -
t_LTryptophan | L-Tryptophan [boundary] ⇌ L-Tryptophan [cytosol] | several | - | - | -
t_LTyrosine | L-Tyrosine [boundary] ⇌ L-Tyrosine [cytosol] | several | - | - | -
t_LValine | L-Valine [boundary] ⇌ L-Valine [cytosol] | several | - | - | -
t_Maltose | Maltose [boundary] ⇌ Maltose [cytosol] | several | - | - | -
t_Niacin | Niacin [boundary] ⇌ Niacin [cytosol] | several | - | - | -
t_PPi | PPi [boundary] ⇌ PPi [cytosol] | several | - | - | -
t_Pyridoxol | Pyridoxol [boundary] ⇌ Pyridoxol [cytosol] | several | - | - | -
t_XAN | XAN [boundary] ⇌ XAN [cytosol] | several | - | - | -
t_5Deoxyadenosine | 5'-Deoxyadenosine [boundary] ⇌ 5'-Deoxyadenosine [cytosol] | several | - | - | -
t_Acetoacetate | Acetoacetate [boundary] ⇌ Acetoacetate [cytosol] | several | - | - | -
t_CysGly | Cys-Gly [boundary] ⇌ Cys-Gly [cytosol] | several | - | - | -
t_Glycine | Glycine [boundary] ⇌ Glycine [cytosol] | several | - | - | -
t_Glycolaldehyde | Glycolaldehyde [boundary] ⇌ Glycolaldehyde [cytosol] | several | - | - | -
t_LProline | L-Proline [boundary] ⇌ L-Proline [cytosol] | several | - | - | -
t_Methanol | Methanol [boundary] ⇌ Methanol [cytosol] | several | - | - | -
t_NAcetylDglucosamine | N-Acetyl-D-glucosamine [boundary] ⇌ N-Acetyl-D-glucosamine [cytosol] | several | - | - | -
t_Putrescine | Putrescine [boundary] ⇌ Putrescine [cytosol] | several | - | - | -
t_Pyridoxal | Pyridoxal [boundary] ⇌ Pyridoxal [cytosol] | several | - | - | -
t_Riboflavin | Riboflavin [boundary] ⇌ Riboflavin [cytosol] | several | - | - | -
t_Sorbitol | Sorbitol [boundary] ⇌ Sorbitol [cytosol] | several | - | - | -
t_Spermidine | Spermidine [boundary] ⇌ Spermidine [cytosol] | several | - | - | -
t_Sucrose | Sucrose [boundary] ⇌ Sucrose [cytosol] | several | - | - | -
t_Thiamin | Thiamin [boundary] ⇌ Thiamin [cytosol] | several | - | - | -
t_Uracil | Uracil [boundary] ⇌ Uracil [cytosol] | several | - | - | -
t_Uridine | Uridine [boundary] ⇌ Uridine [cytosol] | several | - | - | -
t_Mn2+ | Mn2+ [boundary] ⇌ Mn2+ [cytosol] | several | - | - | -
t_Adenine | Adenine [boundary] ⇌ Adenine [cytosol] | several | - | - | -
t_Nicotinamide | Nicotinamide [boundary] ⇌ Nicotinamide [cytosol] | several | - | - | -
t_Co2+ | Co2+ [boundary] ⇌ Co2+ [cytosol] | several | - | - | -
t_D-Glutamate | D-Glutamate [boundary] ⇌ D-Glutamate [cytosol] | several | - | - | -
t_Chorismate | Chorismate [boundary] ⇌ Chorismate [cytosol] | several | - | - | -
t_Folate | Folate [boundary] ⇌ Folate [cytosol] | several | - | - | -
t_Siroheme | Siroheme [boundary] ⇌ Siroheme [cytosol] | several | - | - | -
t_Menaquinone 7 | Menaquinone 7 [boundary] ⇌ Menaquinone 7 [cytosol] | several | - | - | -
rxn13727: NADH dehydrogenase (menaquinone-7 & 4 protons) | NADH [cytosol] + 5 H+ [cytosol] + Menaquinone 7 [cytosol] → NAD [cytosol] + mql7 [cytosol] + 4 H+ [extracellularC] | several | 1.6.5.3 | - | -
rxn12665: NADH dehydrogenase (Menaquinone 7 & 2 protons) | NADH [cytosol] + 3 H+ [cytosol] + Menaquinone 7 [cytosol] → NAD [cytosol] + mql7 [cytosol] + 2 H+ [extracellularC] | several | - | - | -
t_2-Demethylmenaquinone 8 | 2-Demethylmenaquinone 8 [boundary] ⇌ 2-Demethylmenaquinone 8 [cytosol] | several | - | - | -
rxn08974: NADH dehydrogenase (demethylmenaquinone-8 & 3 protons) (periplasm) | NADH [cytosol] + 2-Demethylmenaquinone 8 [cytosol] + H+ [extracellularC] → NAD [cytosol] + 2-Demethylmenaquinol 8 [cytosol] | several | 1.6.5.3 | - | -
rxn10124: NADH dehydrogenase (demethylmenaquinone-8 & 2.8 protons) | NADH [cytosol] + 3.8 H+ [cytosol] + 2-Demethylmenaquinone 8 [cytosol] → NAD [cytosol] + 2-Demethylmenaquinol 8 [cytosol] + 2.8 H+ [extracellularC] | several | 1.6.5.3 | - | -
t_Menaquinone 8 | Menaquinone 8 [boundary] ⇌ Menaquinone 8 [cytosol] | several | - | - | -
rxn08973: NADH dehydrogenase (menaquinone-8 & 3 protons) (periplasm) | NADH [cytosol] + 4 H+ [cytosol] + Menaquinone 8 [cytosol] → NAD [cytosol] + Menaquinol 8 [cytosol] + 3 H+ [extracellularC] | several | 1.6.5.3 | - | -
rxn10123: NADH dehydrogenase (menaquinone-8 & 2 protons) | NADH [cytosol] + 3 H+ [cytosol] + Menaquinone 8 [cytosol] → NAD [cytosol] + Menaquinol 8 [cytosol] + 2 H+ [extracellularC] | several | 1.6.5.3 | - | -
t_Ubiquinone-8 | Ubiquinone-8 [boundary] ⇌ Ubiquinone-8 [cytosol] | several | - | - | -
t_2-Oxobutyrate | 2-Oxobutyrate [boundary] ⇌ 2-Oxobutyrate [cytosol] | several | - | - | -
t_Glycerol-3-phosphate | Glycerol-3-phosphate [boundary] ⇌ Glycerol-3-phosphate [cytosol] | several | - | - | -
t_H+ | H+ [boundary] ⇌ H+ [cytosol] | several | - | - | -
t_Nicotinamide ribonucleotide | Nicotinamide ribonucleotide [boundary] ⇌ Nicotinamide ribonucleotide [cytosol] | several | - | - | -
t_PAN | PAN [boundary] ⇌ PAN [cytosol] | several | - | - | -
t_Pyridoxal phosphate | Pyridoxal phosphate [boundary] ⇌ Pyridoxal phosphate [cytosol] | several | - | - | -
t_Zn2+ | Zn2+ [boundary] ⇌ Zn2+ [cytosol] | several | - | - | -
t_1,2-Diacyl-sn-glycerol dioctadecanoyl | 1,2-Diacyl-sn-glycerol dioctadecanoyl [boundary] ⇌ 1,2-Diacyl-sn-glycerol dioctadecanoyl [cytosol] | several | - | - | -
t_meso-2,6-Diaminopimelate | meso-2,6-Diaminopimelate [boundary] ⇌ meso-2,6-Diaminopimelate [cytosol] | several | - | - | -
t_L-Serine | L-Serine [boundary] ⇌ L-Serine [cytosol] | several | - | - | -
t_D-Fructose | D-Fructose [boundary] ⇌ D-Fructose [cytosol] | several | - | - | -
t_beta D-Galactose | beta D-Galactose [boundary] ⇌ beta D-Galactose [cytosol] | several | - | - | -
t_Starch | Starch [boundary] ⇌ Starch [cytosol] | several | - | - | -
t_octanoate | octanoate [boundary] ⇌ octanoate [cytosol] | several | - | - | -
t_Isovaleric_acid | Isovaleric acid [boundary] ⇌ Isovaleric acid [cytosol] | several | - | - | -
t_H2O2 | H2O2 [boundary] ⇌ H2O2 [cytosol] | several | - | - | -
rxn08972: NADH dehydrogenase (ubiquinone-8 & 3 protons) (periplasm) | NADH [cytosol] + 4 H+ [cytosol] + Ubiquinone-8 [cytosol] → NAD [cytosol] + Ubiquinol-8 [cytosol] + 3 H+ [extracellularC] | several | 1.6.5.3 | - | -
rxn06111: NADH:ubiquinone oxidoreductase | QH2 [cytosol] → Q [cytosol] + 2 H+ [extracellularC] | several | 1.6.5.3, 1.6.99.3 | - | -
rxn13726: NADH dehydrogenase (ubiquinone-8 & 4 protons) | NADH [cytosol] + 5 H+ [cytosol] + Ubiquinone-8 [cytosol] → NAD [cytosol] + Ubiquinol-8 [cytosol] + 4 H+ [extracellularC] | several | 1.6.5.3 | - | -
rxn13729: NADH dehydrogenase (methylmenaquinone-7 & 4 protons) | NADH [cytosol] + 5 H+ [cytosol] + methylmenaquinone 7 [cytosol] → NAD [cytosol] + methymenaquinol 7 [cytosol] + 4 H+ [extracellularC] | several | 1.6.5.3 | - | -
rxn10122: NADH dehydrogenase (ubiquinone-8 & 3.5 protons) | NADH [cytosol] + 4.5 H+ [cytosol] + Ubiquinone-8 [cytosol] → NAD [cytosol] + Ubiquinol-8 [cytosol] + 3.5 H+ [extracellularC] | several | 1.6.5.3 | - | -
t_Sulfite | Sulfite [boundary] ⇌ Sulfite [cytosol] | several | - | - | -